Path2Models BMID000000140212: Phenylpropanoid biosynthesis
Organism: Vibrio splendidus (strain LGP32)
2 reactions and 1 gene.
The model assigns no subsystems; reactions are grouped by the KEGG pathway of their KEGG reaction, so a group may be only a fragment of its pathway. Arrows are two-way because the pipeline did not curate directions.

reaction | equation | compartment | EC | gene rule | PMID
MNXR942_i: beta-D-Glucosyl-2-coumarinate glucohydrolase | H2O + cis-beta-D-glucosyl-2-hydroxycinnamate <-> cis-2-coumarate + D-glucopyranose | intracellular | 3.2.1.21 | VS_II1388 | -
MNXR15869_i: R04999 | H2O + coumarin <-> H(+) + cis-2-coumarate | intracellular | - | - | -